. (ModelSEED/MicrobiomeNotebooks): genome-scale metabolic model of Slackia heliotrinireducens DSM 20476
File Slackia-heliotrinireducens-DSM-20476-MAF-2 in the GitHub repository ModelSEED/MicrobiomeNotebooks.

The model has 1100 reactions, 1070 metabolites and 694 genes. Metabolites by compartment: cytosol 966, extracellular 104.
The model file names no subsystems; reactions are grouped by the subsystem or pathway that their identifiers have in BiGG, VMH, KEGG or MetaCyc, so a group may be only a fragment of its pathway.

Subsystems (reactions, genes):
- Reactions with no subsystem: 251, 235
- Transport: 116, 138
- Exchange and demand reactions: 106, 0
- Purine metabolism: 58, 39
- Porphyrin and chlorophyll metabolism: 37, 26
- Fatty acid biosynthesis: 37, 16
- Pyrimidine metabolism: 36, 26
- Phenylalanine, tyrosine and tryptophan biosynthesis: 22, 15
- Cysteine and methionine metabolism: 20, 24
- Arginine and proline metabolism: 20, 22
- Glycine, serine and threonine metabolism: 18, 18
- Galactose metabolism: 17, 8
- Lysine biosynthesis: 16, 9
- Nicotinate and nicotinamide metabolism: 16, 12
- Folate biosynthesis: 15, 10
- Glycolysis / Gluconeogenesis: 14, 19
- Pantothenate and CoA biosynthesis: 14, 8
- Terpenoid backbone biosynthesis: 14, 12
- Methane metabolism: 14, 2
- Alanine, aspartate and glutamate metabolism: 13, 23
- Histidine metabolism: 11, 12
- Riboflavin metabolism: 10, 5
- One carbon pool by folate: 10, 10
- Citrate cycle (TCA cycle): 9, 13
- Fatty Acid Degradation: 9, 5
- Glycerophospholipid metabolism: 8, 2
- Pyruvate metabolism: 8, 7
- Peptidoglycan biosynthesis: 7, 5
- Valine, leucine and isoleucine biosynthesis: 7, 3
- Amino sugar and nucleotide sugar metabolism: 7, 7
- molybdenum cofactor biosynthesis: 7, 9
- Fatty acid elongation: 6, 1
- Starch and sucrose metabolism: 6, 4
- Propanoate metabolism: 6, 9
- biotin biosynthesis I: 6, 4
- methanofuran biosynthesis: 6, 0
- Glyoxylate and dicarboxylate metabolism: 5, 11
- Pentose phosphate pathway: 5, 6
- Ubiquinone and other terpenoid-quinone biosynthesis: 5, 15
- Vitamin B6 metabolism: 5, 3
- Benzoate degradation: 4, 5
- Glycerolipid metabolism: 4, 6
- Streptomycin biosynthesis: 4, 3
- Valine, leucine and isoleucine degradation: 4, 2
- archaetidylserine and archaetidylethanolamine biosynthesis: 4, 0
- Glutathione metabolism: 3, 4
- superpathway of chorismate metabolism: 3, 4
- Taurine and hypotaurine metabolism: 3, 4
- Phenylalanine metabolism: 3, 14
- Nitrogen metabolism: 3, 2
- D-Glutamine and D-glutamate metabolism: 3, 3
- beta-Alanine metabolism: 3, 2
- Lipoic acid metabolism: 2, 1
- Biotin metabolism: 2, 1
- Lysine degradation: 2, 1
- Butanoate metabolism: 2, 5
- adenosylcobalamin biosynthesis II (aerobic): 2, 1
- D-Alanine metabolism: 2, 2
- Thiamine metabolism: 2, 2
- aerobic respiration I (cytochrome c): 2, 10
- Sulfur metabolism: 2, 2
- enterobacterial common antigen biosynthesis: 2, 2
- long-chain fatty acid activation: 2, 4
- bis(guanylyl molybdenum cofactor) biosynthesis: 2, 1
- coenzyme M biosynthesis I: 2, 0
- archaetidylinositol biosynthesis: 2, 0
- (aminomethyl)phosphonate degradation: 1, 1
- Fructose and mannose metabolism: 1, 2
- L-lysine biosynthesis I: 1, 1
- Synthesis and degradation of ketone bodies: 1, 1
- rubber biosynthesis: 1, 1
- glycerol degradation V: 1, 1
- vancomycin resistance I: 1, 1
- ophiobolin F biosynthesis: 1, 1
- Selenocompound metabolism: 1, 1
- Carbon fixation in photosynthetic organisms: 1, 2
- Carbon fixation pathways in prokaryotes: 1, 8
- superpathway of histidine, purine, and pyrimidine biosynthesis: 1, 1
- Lipopolysaccharide biosynthesis: 1, 4
- 9-decynoate biosynthesis: 1, 4
- lactate biosynthesis (archaea): 1, 1
- pyruvate fermentation to acetate and lactate I: 1, 1
- S-methyl-5'-thioadenosine degradation III: 1, 1
- coenzyme B/coenzyme M regeneration III (coenzyme F420-dependent): 1, 4
- bis(tungstenpterin) cofactor biosynthesis: 1, 3
- nitrate reduction I (denitrification): 1, 1
- guanylyl molybdenum cofactor biosynthesis: 1, 1
- methylerythritol phosphate pathway I: 1, 1
- Entner-Doudoroff pathway III (semi-phosphorylative): 1, 2
- thioredoxin pathway: 1, 3
- thiazole biosynthesis I (facultative anaerobic bacteria): 1, 1
- glycogen degradation I: 1, 1
- thiazole component of thiamine diphosphate biosynthesis I: 1, 3
- tetrahydromethanopterin biosynthesis: 1, 1
- phosphopantothenate biosynthesis III (archaebacteria): 1, 1
- Tryptophan metabolism: 1, 0
- aminopropanol phosphate biosynthesis II: 1, 0
- L-lysine degradation VII: 1, 0
- Pentose and glucuronate interconversions: 1, 0
- Tyrosine metabolism: 1, 0

Biomass reaction GramNegativeBiomass: 0.0332 DNA + 0.6256 Protein + 0.2202 mRNA + 0.00548423 CoM + 0.00548423 5-O-({[(2S)-1-{[(1S)-1-carboxylato-4-{[(1S)-1-carboxylato-4-{[(1S)-1,3-dicarboxylatopropyl]amino}-4-oxobutyl]amino}-4-oxobutyl]amino}-1-oxopropan-2-yl]oxy}phosphinato)-1-deoxy-1-(8-hydroxy-2,4-dioxo-2H-pyrimido[4,5-b]quinolin-3-id-10(4H)-yl)-D-ribitol + 0.00548423 Calomide + 0.00548423 HTP + 0.00548423 Tetrahydrofolate + 0.00548423 Acetyl-CoA + 0.00548423 CoA + 0.00548423 NAD + 0.00548423 NADH + 0.00548423 NADP + 0.00548423 NADPH + 0.00548423 Succinyl-CoA + 0.00548423 methanofuran b + 0.00548423 Putrescine + 0.00548423 Spermidine + 0.00548423 ACP + 0.0106068 2,3-bis-O-geranylgeranyl-sn-glycero-1-phosphoethanolamine + 0.0106068 (2S)-2,3-bis{[(3R,7R,11R)-3,7,11,15-tetramethylhexadecyl]oxy}propyl (1S,2R,3S,4S,5R,6R)-2,3,4,6-tetrahydroxy-5-(phosphonatooxy)cyclohexyl phosphate + 0.0106068 2,3-O-diphytanyl-sn-glycero-1-phospho-myo-inositol + 0.0106068 2,3-O-phytanyl-sn-glycero-1-phosphoethanolamine + 0.0106068 (2S,8S,12E,16E,20E)-2-azaniumyl-13,17,21,25-tetramethyl-5-oxido-8-{[(2E,6E,10E)-3,7,11,15-tetramethylhexadeca-2,6,10,14-tetraen-1-yl]oxy}-4,6,10-trioxa-5-phosphahexacosa-12,16,20,24-tetraen-1-oate 5-oxide + 0.0106068 (2S,8S,13R,17R,21R)-2-azaniumyl-13,17,21,25-tetramethyl-5-oxido-8-{[(3R,7R,11R)-3,7,11,15-tetramethylhexadecyl]oxy}-4,6,10-trioxa-5-phosphahexacosan-1-oate 5-oxide + 0.00432681 UDP-glucose + 0.00432681 UDP-galactose + 0.00432681 UDP-N-acetyl-D-galactosamine + 0.00432681 UDPglucuronate + 40 ATP + 40 H2O => 0.00548423 Dimethylbenzimidazole + 0.00548423 Cobinamide + 39.9945 ADP + 0.00548423 apo-ACP + 39.9945 Phosphate + 40 H+ + Biomass